One subsystem of Path2Models BMID000000140643, a genome-scale metabolic model of Terriglobus saanensis (strain ATCC BAA-1853 / DSM 23119 / SP1PR4): 42 reactions and 54 genes.
The model assigns no subsystems; reactions are grouped by the KEGG pathway of their KEGG reaction, so a group may be only a fragment of its pathway. Arrows are two-way because the pipeline did not curate directions.

reaction | equation | compartment | EC | gene rule | PMID
D-Fructose-1,6-bisphosphate 1-phosphohydrolase | H2O + D-fructofuranose 1,6-bisphosphate(4-) <=> beta-D-fructofuranose 6-phosphate(2-) + phosphate | intracellular | 3.1.3.11 | AciPR4_0559 or MetaCyc_GHYY_565_MONOMER | -
alpha-D-Glucose 6-phosphate ketol-isomerase | beta-D-fructofuranose 6-phosphate(2-) <=> alpha-D-glucose 6-phosphate(2-) | intracellular | 5.3.1.9 | AciPR4_1748 or MetaCyc_GHYY_1766_MONOMER | -
alpha-D-Glucose 1-phosphate 1,6-phosphomutase | alpha-D-glucose 6-phosphate(2-) <=> alpha-D-glucose 1-phosphate(2-) | intracellular | 5.4.2.10, 5.4.2.2, 5.4.2.5, 5.4.2.6, 5.4.2.8 | AciPR4_0641 or MetaCyc_GHYY_649_MONOMER or MetaCyc_GHYY_709_MONOMER | -
alpha-D-Glucose 6-phosphate ketol-isomerase | alpha-D-glucose 6-phosphate(2-) <=> beta-D-glucose 6-phosphate(2-) | intracellular | 5.1.3.15, 5.3.1.9 | AciPR4_1748 or AciPR4_4012 | -
D-glucose-6-phosphate aldose-ketose-isomerase | beta-D-fructofuranose 6-phosphate(2-) <=> beta-D-glucose 6-phosphate(2-) | intracellular | 5.3.1.9 | AciPR4_1748 or MetaCyc_GHYY_1766_MONOMER | -
ATP:beta-D-glucose 6-phosphotransferase | H(+) + beta-D-glucose 6-phosphate(2-) + ADP <=> beta-D-glucose + ATP | intracellular | 2.7.1.1, 2.7.1.2 | AciPR4_0476 or AciPR4_0517 or AciPR4_1745 or MetaCyc_GHYY_523_MONOMER | -
D-glucose 1-epimerase | beta-D-glucose <=> alpha-D-glucose | intracellular | 5.1.3.3 | AciPR4_2709 or MetaCyc_GHYY_4067_MONOMER or MetaCyc_GHYY_2740_MONOMER or MetaCyc_GHYY_3399_MONOMER | -
ATP:alpha-D-glucose 6-phosphotransferase | H(+) + alpha-D-glucose 6-phosphate(2-) + ADP <=> ATP + alpha-D-glucose | intracellular | 2.7.1.1, 2.7.1.2 | AciPR4_0476 or AciPR4_0517 or AciPR4_1745 | -
Polyphosphate:D-glucose 6-phosphotransferase | an oligophosphate + alpha-D-glucose <=> an oligophosphate + alpha-D-glucose 6-phosphate(2-) | intracellular | 2.7.1.63 | AciPR4_1745 or AciPR4_0476 or AciPR4_0517 | -
Polyphosphate:D-glucose 6-phosphotransferase | beta-D-glucose + an oligophosphate <=> an oligophosphate + beta-D-glucose 6-phosphate(2-) | intracellular | 2.7.1.63 | AciPR4_1745 or AciPR4_0476 or AciPR4_0517 | -
Arbutin 6-phosphate glucohydrolase | H2O + arbutin 6-phosphate <=> hydroquinone + beta-D-glucose 6-phosphate(2-) | intracellular | 3.2.1.86 | AciPR4_1233 | -
Salicin 6-phosphate glucohydrolase | H2O + salicin-6-phosphate <=> salicyl alcohol + beta-D-glucose 6-phosphate(2-) | intracellular | 3.2.1.86 | AciPR4_1233 | -
ADP:D-glucose 6-phosphotransferase | H(+) + AMP + beta-D-glucose 6-phosphate(2-) <=> beta-D-glucose + ADP | intracellular | 2.7.1.147 | AciPR4_0476 or AciPR4_0517 or AciPR4_1745 | -
alpha-D-Glucose 6-phosphate phosphohydrolase | H2O + alpha-D-glucose 6-phosphate(2-) <=> phosphate + alpha-D-glucose | intracellular | 3.1.3.9 | AciPR4_0476 or AciPR4_0517 or AciPR4_1745 | -
ADP:D-glucose 6-phosphotransferase | H(+) + AMP + alpha-D-glucose 6-phosphate(2-) <=> ADP + alpha-D-glucose | intracellular | 2.7.1.147 | AciPR4_0476 or AciPR4_0517 or AciPR4_1745 | -
ATP:D-fructose-6-phosphate 1-phosphotransferase | H(+) + D-fructofuranose 1,6-bisphosphate(4-) + ADP <=> ATP + beta-D-fructofuranose 6-phosphate(2-) | intracellular | 2.7.1.11 | AciPR4_0559 | -
ADP:D-fructose-6-phosphate 1-phosphotransferase | H(+) + AMP + D-fructofuranose 1,6-bisphosphate(4-) <=> ADP + beta-D-fructofuranose 6-phosphate(2-) | intracellular | 2.7.1.146 | AciPR4_0559 | -
ATP:3-phospho-D-glycerate 1-phosphotransferase | 3-phosphonato-D-glyceroyl phosphate(4-) + ADP <=> 3-phospho-D-glycerate + ATP | intracellular | 2.7.2.3 | AciPR4_1349 or MetaCyc_GHYY_1362_MONOMER | -
2-Phospho-D-glycerate 2,3-phosphomutase | 3-phospho-D-glycerate <=> 2-phospho-D-glycerate | intracellular | 5.4.2.1, 5.4.2.4 | AciPR4_0551 or AciPR4_1500 or AciPR4_2133 or MetaCyc_GHYY_2156_MONOMER or MetaCyc_GHYY_1517_MONOMER | -
2-phospho-D-glycerate hydro-lyase (phosphoenolpyruvate-forming) | H2O + phosphoenolpyruvate <=> 2-phospho-D-glycerate | intracellular | 4.2.1.11 | AciPR4_1499 or MetaCyc_GHYY_1516_MONOMER | -
D-glyceraldehyde-3-phosphate:ferredoxin oxidoreductase | 2 H(+) + 3-phospho-D-glycerate + 2 reduced ferredoxin <=> 2 oxidized ferredoxin + H2O + D-glyceraldehyde 3-phosphate | intracellular | 1.2.7.5, 1.2.7.6 | - | -
D-glyceraldehyde-3-phosphate:NAD+ oxidoreductase (phosphorylating) | H(+) + NADH(2-) + 3-phosphonato-D-glyceroyl phosphate(4-) <=> D-glyceraldehyde 3-phosphate + NAD(+) + phosphate | intracellular | 1.2.1.12, 1.2.1.13, 1.2.1.59 | AciPR4_1351 or MetaCyc_GHYY_1364_MONOMER | -
D-glyceraldehyde-3-phosphate aldose-ketose-isomerase | glycerone phosphate <=> D-glyceraldehyde 3-phosphate | intracellular | 5.3.1.1 | AciPR4_1348 or MetaCyc_GHYY_1361_MONOMER | -
D-glyceraldehyde-3-phosphate:NADP+ oxidoreductase (phosphorylating) | H(+) + 3-phosphonato-D-glyceroyl phosphate(4-) + NADPH <=> NADP(+) + D-glyceraldehyde 3-phosphate + phosphate | intracellular | 1.2.1.13, 1.2.1.59 | AciPR4_1351 | -
D-fructose-1,6-bisphosphate D-glyceraldehyde-3-phosphate-lyase (glycerone-phosphate-forming) | D-fructofuranose 1,6-bisphosphate(4-) <=> D-glyceraldehyde 3-phosphate + glycerone phosphate | intracellular | 4.1.2.13 | - | -
Ethanol:NADP+ oxidoreductase | H(+) + NADPH + acetaldehyde <=> ethanol + NADP(+) | intracellular | 1.1.1.1, 1.1.1.184, 1.1.1.191, 1.1.1.2, 1.1.1.21, 1.1.1.215, 1.1.1.263, 1.1.1.265, 1.1.1.283, 1.1.1.71, 1.1.1.72, 1.1.1.79, 1.1.1.91 | AciPR4_0226 or AciPR4_0416 or AciPR4_1211 or AciPR4_2733 | -
ethanol:NAD+ oxidoreductase | H(+) + NADH(2-) + acetaldehyde <=> ethanol + NAD(+) | intracellular | 1.1.1.1, 1.1.1.6, 1.1.1.71, 1.1.1.78 | AciPR4_1211 or AciPR4_0226 or AciPR4_0416 or AciPR4_2733 or MetaCyc_GHYY_1224_MONOMER | -
ethanol:cytochrome c oxidoreductase | 2 H(+) + 2 ferrocytochrome c + acetaldehyde <=> 2 ferricytochrome c + ethanol | intracellular | 1.1.2.8 | AciPR4_0226 or AciPR4_0416 or AciPR4_2733 or AciPR4_1211 | -
ethanol:cytochrome c oxidoreductase | 2 H(+) + 2 a reduced cytochrome cL + acetaldehyde <=> ethanol + 2 Cytochrome cL | intracellular | 1.1.2.7 | AciPR4_0226 or AciPR4_0416 or AciPR4_1211 or AciPR4_2733 | -
enzyme N6-(dihydrolipoyl)lysine:NAD+ oxidoreductase | H(+) + NADH(2-) + Enzyme N6-(lipoyl)lysine <=> dihydrolipoylprotein + NAD(+) | intracellular | 1.8.1.4 | AciPR4_0011 or AciPR4_0074 or AciPR4_0636 or AciPR4_2010 or AciPR4_2172 | -
acetyl-CoA:enzyme N6-(dihydrolipoyl)lysine S-acetyltransferase | dihydrolipoylprotein + acetyl-CoA(4-) <=> CoA + [Dihydrolipoyllysine-residue acetyltransferase] S-acetyldihydrolipoyllysine | intracellular | 2.3.1.12 | AciPR4_0011 or AciPR4_2172 | -
R03270 | H(+) + [Dihydrolipoyllysine-residue acetyltransferase] S-acetyldihydrolipoyllysine + Thiamine diphosphate <=> 2-Hydroxyethyl-ThPP + Enzyme N6-(lipoyl)lysine | intracellular | 1.2.4.1 | AciPR4_2172 or AciPR4_0011 | -
pyruvate:thiamin diphosphate acetaldehydetransferase (decarboxylating) | H(+) + H(+) + pyruvate + Thiamine diphosphate <=> CO(2) + 2-Hydroxyethyl-ThPP | intracellular | 1.2.4.1, 2.2.1.6, 4.1.1.1 | AciPR4_2172 or AciPR4_1130 or AciPR4_1131 or AciPR4_1478 or AciPR4_0011 | -
GTP:oxaloacetate carboxy-lyase (adding GTP;phosphoenolpyruvate-forming) | H(+) + oxaloacetate + GTP <=> CO(2) + GDP(2-) + phosphoenolpyruvate | intracellular | 4.1.1.32 | AciPR4_0804 or AciPR4_3349 or MetaCyc_GHYY_814_MONOMER | -
ITP:oxaloacetate carboxy-lyase (adding ITP; phosphoenolpyruvate-forming) | H(+) + CO(2) + phosphoenolpyruvate + IDP <=> ITP(3-) + oxaloacetate | intracellular | 4.1.1.32, 4.1.1.49 | AciPR4_0804 or AciPR4_3349 | -
ATP:oxaloacetate carboxy-lyase (transphosphorylating;phosphoenolpyruvate-forming) | CO(2) + ADP + phosphoenolpyruvate <=> ATP + oxaloacetate | intracellular | 4.1.1.49 | AciPR4_0804 or AciPR4_3349 | -
pyruvate:ferredoxin 2-oxidoreductase (CoA-acetylating) | H(+) + CO(2) + reduced ferredoxin + acetyl-CoA(4-) <=> CoA + oxidized ferredoxin + pyruvate | intracellular | 1.2.7.-, 1.2.7.1 | AciPR4_0011 or AciPR4_2172 | -
ATP:pyruvate 2-O-phosphotransferase | pyruvate + ATP <=> H(+) + ADP + phosphoenolpyruvate | intracellular | 2.7.1.40 | AciPR4_3275 or AciPR4_3150 or MetaCyc_GHYY_3316_MONOMER | -
(S)-Lactate:NAD+ oxidoreductase | H(+) + NADH(2-) + pyruvate <=> (S)-lactate + NAD(+) | intracellular | 1.1.1.27 | MetaCyc_GHYY_574_MONOMER | -
Acetaldehyde:NAD+ oxidoreductase | H2O + acetaldehyde + NAD(+) <=> 2 H(+) + NADH(2-) + acetate | intracellular | 1.17.1.4, 1.2.1.18, 1.2.1.19, 1.2.1.21, 1.2.1.22, 1.2.1.24, 1.2.1.28, 1.2.1.3, 1.2.1.31, 1.2.1.32, 1.2.1.36, 1.2.1.39, 1.2.1.41, 1.2.1.46, 1.2.1.47, 1.2.1.48, 1.2.1.5, 1.2.1.69, 1.2.1.8, 1.5.1.12 | MetaCyc_GHYY_1230_MONOMER or MetaCyc_GHYY_3530_MONOMER | -
Acetate:CoA ligase (AMP-forming) | diphosphate(3-) + AMP + acetyl-CoA(4-) <=> CoA + acetate + ATP | intracellular | 6.2.1.1 | AciPR4_1147 or MetaCyc_GHYY_1159_MONOMER | -
Acetate:CoA ligase (ADP-forming) | CoA + acetate + ATP <=> acetyl-CoA(4-) + ADP + phosphate | intracellular | 6.2.1.13 | AciPR4_1147 | -

Subsystem: Glycolysis / Gluconeogenesis